Cardiolipin Biosynthesis CL(22:5(7Z,10Z,13Z,16Z,19Z)/18:1(9Z)/14:0/22:5(7Z,10Z,13Z,16Z,19Z)) (SMP0700897)

Organism: Rattus norvegicus
Category: Metabolite Pathway / Metabolic

Description:
Cardiolipin (CL) is an important component of the inner mitochondrial membrane where it constitutes about 20% of the total lipid composition. It is essential for the optimal function of numerous enzymes that are involved in mitochondrial energy metabolism (Wikipedia). Cardiolipin biosynthesis occurs mainly in the mitochondria, but there also exists an alternative synthesis route for CDP-diacylglycerol that takes place in the endoplasmic reticulum. This second route may supplement this pathway. All membrane-localized enzymes are coloured dark green in the image. First, dihydroxyacetone phosphate (or glycerone phosphate) from glycolysis is used by the cytosolic enzyme glycerol-3-phosphate dehydrogenase [NAD(+)] to synthesize sn-glycerol 3-phosphate. Second, the mitochondrial outer membrane enzyme glycerol-3-phosphate acyltransferase esterifies an acyl-group to the sn-1 position of sn-glycerol 3-phosphate to form 1-acyl-sn-glycerol 3-phosphate (lysophosphatidic acid or LPA). Third, the enzyme 1-acyl-sn-glycerol-3-phosphate acyltransferase converts LPA into phosphatidic acid (PA or 1,2-diacyl-sn-glycerol 3-phosphate) by esterifying an acyl-group to the sn-2 position of the glycerol backbone. PA is then transferred to the inner mitochondrial membrane to continue cardiolipin synthesis. Fourth, magnesium-dependent phosphatidate cytidylyltransferase catalyzes the conversion of PA into CDP-diacylglycerol. Fifth, CDP-diacylglycerol--glycerol-3-phosphate 3-phosphatidyltransferase synthesizes phosphatidylglycerophosphate (PGP). Sixth, phosphatidylglycerophosphatase and protein-tyrosine phosphatase dephosphorylates PGP to form phosphatidylglycerol (PG). Last, cardiolipin synthase catalyzes the synthesis of cardiolipin by transferring a phosphatidyl group from a second CDP-diacylglycerol to PG. It requires a divalent metal cation cofactor.

References:
PMID 15057822, PMID 22673903, PMID 15489334, PMID 15632090